Pseudomonas_aeruginosa_SPT18_SEED_model (liaochen1988/Source_code_for_Pseudomonas_Metabolomics_Paper): Synthesis and degradation of ketone bodies
Organism: Pseudomonas aeruginosa
3 reactions and 4 genes.
The model file names no subsystems; reactions are grouped by the subsystem or pathway that their identifiers have in BiGG, VMH, KEGG or MetaCyc, so a group may be only a fragment of its pathway.

1. 3 Hydroxybutanoate NAD oxidoreductase, EC 1.1.1.30
   NAD + (R)-3-Hydroxybutanoate <=> NADH + H+ + Acetoacetate  (cytosol_0)
   Genes: fig|287.6646.peg.3611

2. succinyl CoA acetoacetate CoA transferase, EC 2.8.3.5
   Succinyl-CoA + Acetoacetate <=> Succinate + Acetoacetyl-CoA  (cytosol_0)
   Genes: fig|287.6646.peg.3614 or fig|287.6646.peg.3615

3. S 3 hydroxy 3 methylglutaryl CoA acetoacetate lyase acetyl CoA forming, EC 4.1.3.4
   HMG-CoA <=> Acetyl-CoA + Acetoacetate  (cytosol_0)
   Genes: fig|287.6646.peg.3603

Genes: fig|287.6646.peg.3614, fig|287.6646.peg.3615, fig|287.6646.peg.3611, fig|287.6646.peg.3603